Pathway: Biosynthesis of cofactors - Porifericola rhodea
KEGG pathway prho01240
Organism: Porifericola rhodea (Prokaryotes > Bacteria > Bacteroidota > Porifericola)
Projected from a reference pathway through KEGG orthologs, so not all of it need apply to this organism.
Class: Pathway map

## Heme biosynthesis, plants and bacteria, glutamate => heme (module M00121, complete in this genome)
Step 1: L-Glutamate => L-Glutamyl-tRNA(Glu). tRNA(Glu) + L-Glutamate + ATP <=> L-Glutamyl-tRNA(Glu) + Diphosphate + AMP (R05578, EC 6.1.1.17). Catalysed by glutamyl-tRNA synthetase: gltX (PZB74_06665).
Step 2: L-Glutamyl-tRNA(Glu) => (S)-4-Amino-5-oxopentanoate. L-Glutamyl-tRNA(Glu) + NADPH + H+ <=> (S)-4-Amino-5-oxopentanoate + tRNA(Glu) + NADP+ (R04109, EC 1.2.1.70). Catalysed by glutamyl-tRNA reductase: hemA (PZB74_13665), hemA (PZB74_14985).
Step 3: (S)-4-Amino-5-oxopentanoate => 5-Aminolevulinate. 5-Aminolevulinate <=> (S)-4-Amino-5-oxopentanoate (R02272, EC 5.4.3.8). Catalysed by glutamate-1-semialdehyde 2,1-aminomutase: hemL (PZB74_02380).
Step 4: 5-Aminolevulinate => Porphobilinogen. 2 5-Aminolevulinate <=> Porphobilinogen + 2 H2O (R00036, EC 4.2.1.24). Catalysed by porphobilinogen synthase: hemB (PZB74_16065).
Step 5: Porphobilinogen => Hydroxymethylbilane. 4 Porphobilinogen + H2O <=> Hydroxymethylbilane + 4 Ammonia (R00084, EC 2.5.1.61). Catalysed by hydroxymethylbilane synthase: hemC (PZB74_15095).
Step 6: Hydroxymethylbilane => Uroporphyrinogen III. Hydroxymethylbilane <=> Uroporphyrinogen III + H2O (R03165, EC 4.2.1.75). Catalysed by uroporphyrinogen-III synthase: PZB74_09935.
Step 7: Uroporphyrinogen III => Coproporphyrinogen III. Uroporphyrinogen III <=> Coproporphyrinogen III + 4 CO2 (R03197, EC 4.1.1.37). Catalysed by uroporphyrinogen decarboxylase: hemE (PZB74_11865).
Step 8: Coproporphyrinogen III => Protoporphyrinogen IX. Coproporphyrinogen III + Oxygen <=> Protoporphyrinogen IX + 2 CO2 + 2 H2O (R03220, EC 1.3.3.3). Catalysed by coproporphyrinogen III oxidase: hemF (PZB74_10300). Alternatively: Coproporphyrinogen III + 2 S-Adenosyl-L-methionine <=> Protoporphyrinogen IX + 2 CO2 + 2 L-Methionine + 2 5'-Deoxyadenosine (R06895, EC 1.3.98.3). Catalysed by oxygen-independent coproporphyrinogen III oxidase: hemN (PZB74_21845).
Step 9: Protoporphyrinogen IX => Protoporphyrin. Protoporphyrinogen IX + 3 Oxygen <=> Protoporphyrin + 3 Hydrogen peroxide (R03222, EC 1.3.3.4). Catalysed by protoporphyrinogen/coproporphyrinogen III oxidase: hemG (PZB74_12810).
Step 10: Protoporphyrin => Heme. Protoporphyrin + Fe2+ <=> Heme + 2 H+ (R00310, EC 4.98.1.1). Catalysed by protoporphyrin/coproporphyrin ferrochelatase: hemH (PZB74_08210), hemH (PZB74_13660).

## Tetrahydrofolate biosynthesis, GTP => THF (module M00126, complete in this genome)
Step 1: GTP => Formamidopyrimidine nucleoside triphosphate. GTP + H2O <=> Formamidopyrimidine nucleoside triphosphate (R00428, EC 3.5.4.16). Catalysed by GTP cyclohydrolase IA: folE (PZB74_18290).
Step 2: Formamidopyrimidine nucleoside triphosphate => 2,5-Diaminopyrimidine nucleoside triphosphate. Formamidopyrimidine nucleoside triphosphate + H2O <=> 2,5-Diaminopyrimidine nucleoside triphosphate + Formate (R05046, EC 3.5.4.16). Catalysed by GTP cyclohydrolase IA: folE.
Step 3: 2,5-Diaminopyrimidine nucleoside triphosphate <=> 2,5-Diamino-6-(5'-triphosphoryl-3',4'-trihydroxy-2'-oxopentyl)-amino-4-oxopyrimidine (R05048, EC 3.5.4.16). Catalysed by GTP cyclohydrolase IA: folE.
Step 4: 2,5-Diamino-6-(5'-triphosphoryl-3',4'-trihydroxy-2'-oxopentyl)-amino-4-oxopyrimidine => 7,8-Dihydroneopterin 3'-triphosphate. 7,8-Dihydroneopterin 3'-triphosphate + H2O <=> 2,5-Diamino-6-(5'-triphosphoryl-3',4'-trihydroxy-2'-oxopentyl)-amino-4-oxopyrimidine (R04639, EC 3.5.4.16). Catalysed by GTP cyclohydrolase IA: folE.
Step 5: 7,8-Dihydroneopterin 3'-triphosphate => Dihydroneopterin phosphate. Reaction R04638. No gene is listed for this step.
Step 6: Dihydroneopterin phosphate => 7,8-Dihydroneopterin. Reaction R04621. No gene is listed for this step.
  Alternative to steps 5-6: 7,8-Dihydroneopterin 3'-triphosphate => 7,8-Dihydroneopterin. 7,8-Dihydroneopterin 3'-triphosphate + 3 H2O <=> 7,8-Dihydroneopterin + 3 Orthophosphate (R04620, EC 3.1.3.1). Catalysed by alkaline phosphatase D: PZB74_02215.
Step 7: 7,8-Dihydroneopterin => 6-(Hydroxymethyl)-7,8-dihydropterin. 7,8-Dihydroneopterin <=> Glycolaldehyde + 6-(Hydroxymethyl)-7,8-dihydropterin (R03504, EC 4.1.2.25). Catalysed by 7,8-dihydroneopterin aldolase/epimerase/oxygenase: folB (PZB74_07560).
Step 8: 6-(Hydroxymethyl)-7,8-dihydropterin => 6-Hydroxymethyl-7,8-dihydropterin diphosphate. ATP + 6-(Hydroxymethyl)-7,8-dihydropterin <=> AMP + 6-Hydroxymethyl-7,8-dihydropterin diphosphate (R03503, EC 2.7.6.3). Catalysed by 2-amino-4-hydroxy-6-hydroxymethyldihydropteridine diphosphokinase: folK (PZB74_16275).
Step 9: From the product of step 7: 6-(Hydroxymethyl)-7,8-dihydropterin => Dihydropteroate. 6-(Hydroxymethyl)-7,8-dihydropterin + 4-Aminobenzoate <=> Dihydropteroate + H2O (R03066, EC 2.5.1.15). Catalysed by dihydropteroate synthase: folP (PZB74_03275).
Step 10: From the product of step 8: 6-Hydroxymethyl-7,8-dihydropterin diphosphate => Dihydropteroate. 6-Hydroxymethyl-7,8-dihydropterin diphosphate + 4-Aminobenzoate <=> Diphosphate + Dihydropteroate (R03067, EC 2.5.1.15). Catalysed by dihydropteroate synthase: folP.
Step 11: Dihydropteroate => Dihydrofolate. ATP + Dihydropteroate + L-Glutamate <=> ADP + Orthophosphate + Dihydrofolate (R02237, EC 6.3.2.12, 6.3.2.17). Catalysed by dihydrofolate synthase / folylpolyglutamate synthase: PZB74_21540.
Step 12: Dihydrofolate <=> Tetrahydrofolate. Tetrahydrofolate + NAD+ <=> Dihydrofolate + NADH + H+ (R00936, EC 1.5.1.3). Catalysed by dihydrofolate reductase: PZB74_06560. Alternatively: Tetrahydrofolate + NADP+ <=> Dihydrofolate + NADPH + H+ (R00939, EC 1.5.1.3). Catalysed by dihydrofolate reductase: PZB74_06560.

## Pyrimidine ribonucleotide biosynthesis, UMP => UDP/UTP,CDP/CTP (module M00052, complete in this genome)
Step 1: UMP <=> UDP. ATP + UMP <=> ADP + UDP (R00158, EC 2.7.4.22). Catalysed by uridylate kinase: pyrH (PZB74_01520).
Step 2: UDP <=> UTP. ATP + UDP <=> ADP + UTP (R00156, EC 2.7.4.6). Catalysed by nucleoside-diphosphate kinase: PZB74_06485.
Step 3: UTP => CTP. ATP + UTP + Ammonia <=> ADP + Orthophosphate + CTP (R00571, EC 6.3.4.2). Catalysed by CTP synthase: PZB74_12925. Alternatively: ATP + UTP + L-Glutamine + H2O <=> ADP + Orthophosphate + CTP + L-Glutamate (R00573, EC 6.3.4.2). Catalysed by CTP synthase: PZB74_12925.
Step 4: CTP <=> CDP. ATP + CDP <=> ADP + CTP (R00570, EC 2.7.4.6). Catalysed by nucleoside-diphosphate kinase: PZB74_06485.

## Coenzyme A biosynthesis, pantothenate => CoA (module M00120, complete in this genome)
Step 1: Pantothenate => D-4'-Phosphopantothenate. ATP + Pantothenate <=> ADP + D-4'-Phosphopantothenate (R03018, EC 2.7.1.33). Catalysed by type III pantothenate kinase: PZB74_04640, PZB74_11230.
Step 2: D-4'-Phosphopantothenate => (R)-4'-Phosphopantothenoyl-L-cysteine. CTP + D-4'-Phosphopantothenate + L-Cysteine <=> CMP + Diphosphate + (R)-4'-Phosphopantothenoyl-L-cysteine (R04231, EC 6.3.2.5). Catalysed by phosphopantothenoylcysteine decarboxylase / phosphopantothenate---cysteine ligase: coaBC (PZB74_01220).
Step 3: (R)-4'-Phosphopantothenoyl-L-cysteine => Pantetheine 4'-phosphate. (R)-4'-Phosphopantothenoyl-L-cysteine <=> Pantetheine 4'-phosphate + CO2 (R03269, EC 4.1.1.36). Catalysed by phosphopantothenoylcysteine decarboxylase / phosphopantothenate---cysteine ligase: coaBC.
Step 4: Pantetheine 4'-phosphate => Dephospho-CoA. ATP + Pantetheine 4'-phosphate <=> Diphosphate + Dephospho-CoA (R03035, EC 2.7.7.3). Catalysed by pantetheine-phosphate adenylyltransferase: coaD (PZB74_06750).
Step 5: Dephospho-CoA => CoA. ATP + Dephospho-CoA <=> ADP + CoA (R00130, EC 2.7.1.24). Catalysed by dephospho-CoA kinase: coaE (PZB74_08765).

## Molybdenum cofactor biosynthesis, GTP => molybdenum cofactor (module M00880, complete in this genome)
Step 1: GTP => (8S)-3',8-Cyclo-7,8-dihydroguanosine 5'-triphosphate. GTP + S-Adenosyl-L-methionine + Reduced acceptor <=> (8S)-3',8-Cyclo-7,8-dihydroguanosine 5'-triphosphate + 5'-Deoxyadenosine + L-Methionine + Acceptor (R09394, EC 4.1.99.22). Catalysed by GTP 3',8-cyclase: moaA (PZB74_13845).
Step 2: (8S)-3',8-Cyclo-7,8-dihydroguanosine 5'-triphosphate => Precursor Z. (8S)-3',8-Cyclo-7,8-dihydroguanosine 5'-triphosphate + H2O <=> Precursor Z + Diphosphate (R11372, EC 4.6.1.17). Catalysed by cyclic pyranopterin monophosphate synthase: moaC (PZB74_13795).
Step 3: Precursor Z => Molybdopterin. Precursor Z + 2 Thiocarboxy-[sulfur-carrier protein] <=> Molybdopterin + 2 Sulfur-carrier protein (R09395, EC 2.8.1.12). Catalysed by molybdopterin synthase catalytic subunit: PZB74_13835.
Step 4: Molybdopterin => Adenylated molybdopterin. ATP + Molybdopterin <=> Diphosphate + Adenylated molybdopterin (R09726, EC 2.7.7.75). Catalysed by molybdopterin adenylyltransferase: mog (PZB74_13770).
Step 5: Adenylated molybdopterin => Molybdoenzyme molybdenum cofactor. Adenylated molybdopterin + Molybdate <=> Molybdoenzyme molybdenum cofactor + AMP + H2O (R09735, EC 2.10.1.1). Catalysed by molybdopterin molybdotransferase: PZB74_13780.

## Adenine ribonucleotide biosynthesis, IMP => ADP,ATP (module M00049, complete in this genome)
Step 1: IMP => N6-(1,2-Dicarboxyethyl)-AMP. GTP + IMP + L-Aspartate <=> GDP + Orthophosphate + N6-(1,2-Dicarboxyethyl)-AMP (R01135, EC 6.3.4.4). Catalysed by adenylosuccinate synthase: PZB74_19840.
Step 2: N6-(1,2-Dicarboxyethyl)-AMP => AMP. N6-(1,2-Dicarboxyethyl)-AMP <=> Fumarate + AMP (R01083, EC 4.3.2.2). Catalysed by adenylosuccinate lyase: purB (PZB74_02700).
Step 3: AMP => ADP. ATP + AMP <=> 2 ADP (R00127, EC 2.7.4.3). Catalysed by adenylate kinase: PZB74_12750.
Step 4: ADP => ATP. ATP + NDP <=> ADP + Nucleoside triphosphate (R00331, EC 2.7.4.6). Catalysed by nucleoside-diphosphate kinase: PZB74_06485.

## Lipoic acid biosynthesis, plants and bacteria, octanoyl-ACP => dihydrolipoyl-E2/H (module M00881, complete in this genome)
Step 1: Octanoyl-[acp] => [Lipoyl-carrier protein E2]-N6-octanoyl-L-lysine. Octanoyl-[acp] + Lipoyl-carrier protein E2 <=> [Lipoyl-carrier protein E2]-N6-octanoyl-L-lysine + Acyl-carrier protein (R12427, EC 2.3.1.181). Catalysed by lipoyl(octanoyl) transferase: lipB (PZB74_08680).
Step 2: [Lipoyl-carrier protein E2]-N6-octanoyl-L-lysine => Enzyme N6-(dihydrolipoyl)lysine. [Lipoyl-carrier protein E2]-N6-octanoyl-L-lysine + [Fe-S] cluster scaffold protein carrying a [4Fe-4S]2+ cluster + 2 S-Adenosyl-L-methionine + 2 Reduced [2Fe-2S] ferredoxin + 8 H+ <=> Enzyme N6-(dihydrolipoyl)lysine + [Fe-S] cluster scaffold protein + 2 Hydrogen sulfide + 4 Fe2+ + 2 L-Methionine + 2 5'-Deoxyadenosine + 2 Oxidized [2Fe-2S] ferredoxin (R12423, EC 2.8.1.8). Catalysed by lipoyl synthase: lipA (PZB74_16640).
Step 3: From the substrate of step 1: Octanoyl-[acp] => [Glycine cleavage system H]-N6-octanoyl-L-lysine. Octanoyl-[acp] + Glycine cleavage system H <=> [Glycine cleavage system H]-N6-octanoyl-L-lysine + Acyl-carrier protein (R12428, EC 2.3.1.181). Catalysed by lipoyl(octanoyl) transferase: lipB.
Step 4: [Glycine cleavage system H]-N6-octanoyl-L-lysine => Dihydrolipoylprotein. [Glycine cleavage system H]-N6-octanoyl-L-lysine + [Fe-S] cluster scaffold protein carrying a [4Fe-4S]2+ cluster + 2 S-Adenosyl-L-methionine + 2 Reduced [2Fe-2S] ferredoxin + 8 H+ <=> Dihydrolipoylprotein + [Fe-S] cluster scaffold protein + 2 Hydrogen sulfide + 4 Fe2+ + 2 L-Methionine + 2 5'-Deoxyadenosine + 2 Oxidized [2Fe-2S] ferredoxin (R12424, EC 2.8.1.8). Catalysed by lipoyl synthase: lipA.

## Riboflavin biosynthesis, plants and bacteria, GTP => riboflavin/FMN/FAD (module M00125, partly present)
Step 1: GTP => 2,5-Diamino-6-(5-phospho-D-ribosylamino)pyrimidin-4(3H)-one. GTP + 4 H2O <=> Formate + 2,5-Diamino-6-(5-phospho-D-ribosylamino)pyrimidin-4(3H)-one + 2 Orthophosphate (R00425, EC 3.5.4.25). Catalysed by GTP cyclohydrolase II: ribA (PZB74_00910); 3,4-dihydroxy 2-butanone 4-phosphate synthase / GTP cyclohydrolase II: ribB (PZB74_17785).
Step 2: 2,5-Diamino-6-(5-phospho-D-ribosylamino)pyrimidin-4(3H)-one => 5-Amino-6-(5'-phosphoribosylamino)uracil. 2,5-Diamino-6-(5-phospho-D-ribosylamino)pyrimidin-4(3H)-one + H2O <=> 5-Amino-6-(5'-phosphoribosylamino)uracil + Ammonia (R03459, EC 3.5.4.26). Catalysed by diaminohydroxyphosphoribosylaminopyrimidine deaminase / 5-amino-6-(5-phosphoribosylamino)uracil reductase: PZB74_00905, PZB74_07225.
Step 3: 5-Amino-6-(5'-phosphoribosylamino)uracil => 5-Amino-6-(5'-phospho-D-ribitylamino)uracil. 5-Amino-6-(5'-phospho-D-ribitylamino)uracil + NADP+ <=> 5-Amino-6-(5'-phosphoribosylamino)uracil + NADPH + H+ (R03458, EC 1.1.1.193). Catalysed by diaminohydroxyphosphoribosylaminopyrimidine deaminase / 5-amino-6-(5-phosphoribosylamino)uracil reductase: PZB74_00905, PZB74_07225.
Step 4: 5-Amino-6-(5'-phospho-D-ribitylamino)uracil => 5-Amino-6-(1-D-ribitylamino)uracil. Reaction R07280. No gene is listed for this step.
Step 5: New starting compound: D-Ribulose 5-phosphate => L-3,4-Dihydroxybutan-2-one 4-phosphate. D-Ribulose 5-phosphate <=> L-3,4-Dihydroxybutan-2-one 4-phosphate + Formate (R07281, EC 4.1.99.12). Catalysed by 3,4-dihydroxy 2-butanone 4-phosphate synthase / GTP cyclohydrolase II: ribB.
Step 6: 5-Amino-6-(1-D-ribitylamino)uracil + L-3,4-Dihydroxybutan-2-one 4-phosphate => 6,7-Dimethyl-8-(D-ribityl)lumazine. 5-Amino-6-(1-D-ribitylamino)uracil + L-3,4-Dihydroxybutan-2-one 4-phosphate <=> 6,7-Dimethyl-8-(D-ribityl)lumazine + 2 H2O + Orthophosphate (R04457, EC 2.5.1.78). Catalysed by 6,7-dimethyl-8-ribityllumazine synthase: ribH (PZB74_04615).
Step 7: 6,7-Dimethyl-8-(D-ribityl)lumazine => Riboflavin. 2 6,7-Dimethyl-8-(D-ribityl)lumazine <=> Riboflavin + 5-Amino-6-(1-D-ribitylamino)uracil (R00066, EC 2.5.1.9). Catalysed by riboflavin synthase: PZB74_12575.
Step 8: Riboflavin => FMN. ATP + Riboflavin <=> ADP + FMN (R00549, EC 2.7.1.26). Catalysed by riboflavin kinase / FMN adenylyltransferase: PZB74_12955.
Step 9: FMN => FAD. ATP + FMN <=> Diphosphate + FAD (R00161, EC 2.7.7.2). Catalysed by riboflavin kinase / FMN adenylyltransferase: PZB74_12955.

## Heme biosynthesis, bacteria, glutamyl-tRNA => coproporphyrin III => heme (module M00926, partly present)
Step 1: L-Glutamyl-tRNA(Glu) => (S)-4-Amino-5-oxopentanoate. Reaction R04109 (hemA), as in step 2 of module M00121.
Step 2: (S)-4-Amino-5-oxopentanoate => 5-Aminolevulinate. Reaction R02272 (hemL), as in step 3 of module M00121.
Step 3: 5-Aminolevulinate => Porphobilinogen. Reaction R00036 (hemB), as in step 4 of module M00121.
Step 4: Porphobilinogen => Hydroxymethylbilane. Reaction R00084 (hemC), as in step 5 of module M00121.
Step 5: Hydroxymethylbilane => Uroporphyrinogen III. Reaction R03165 (PZB74_09935), as in step 6 of module M00121.
Step 6: Uroporphyrinogen III => Coproporphyrinogen III. Reaction R03197 (hemE), as in step 7 of module M00121.
Step 7: Coproporphyrinogen III => Coproporphyrin III. Coproporphyrinogen III + 3 Oxygen <=> Coproporphyrin III + 3 Hydrogen peroxide (R04178, EC 1.3.3.15). Catalysed by protoporphyrinogen/coproporphyrinogen III oxidase: hemG.
Step 8: Coproporphyrin III => Fe-coproporphyrin III. Fe-coproporphyrin III + 2 H+ <=> Coproporphyrin III + Fe2+ (R11329, EC 4.99.1.9). Catalysed by protoporphyrin/coproporphyrin ferrochelatase: hemH.
Step 9: Fe-coproporphyrin III => Heme. Reaction R11522. No gene is listed for this step.

## NAD biosynthesis, tryptophan => quinolinate => NAD (module M00912, partly present)
Step 1: L-Tryptophan => L-Formylkynurenine. L-Tryptophan + Oxygen <=> L-Formylkynurenine (R00678, EC 1.13.11.11). Catalysed by tryptophan 2,3-dioxygenase: PZB74_04555.
Step 2: L-Formylkynurenine => L-Kynurenine. Reaction R01959. No gene is listed for this step.
Step 3: L-Kynurenine => 3-Hydroxy-L-kynurenine. L-Kynurenine + Oxygen + NADPH + H+ <=> 3-Hydroxy-L-kynurenine + NADP+ + H2O (R01960, EC 1.14.13.9). Catalysed by kynurenine 3-monooxygenase: PZB74_08505.
Step 4: 3-Hydroxy-L-kynurenine => 3-Hydroxyanthranilate. 3-Hydroxy-L-kynurenine + H2O <=> 3-Hydroxyanthranilate + L-Alanine (R02668, EC 3.7.1.3). Catalysed by kynureninase: kynU (PZB74_08510).
Step 5: 3-Hydroxyanthranilate => 2-Amino-3-carboxymuconate semialdehyde. 3-Hydroxyanthranilate + Oxygen <=> 2-Amino-3-carboxymuconate semialdehyde (R02665, EC 1.13.11.6). Catalysed by 3-hydroxyanthranilate 3,4-dioxygenase: PZB74_09585.
Step 6: 2-Amino-3-carboxymuconate semialdehyde => Quinolinate. Quinolinate + H2O <=> 2-Amino-3-carboxymuconate semialdehyde (R04293). Non-enzymatic.
Step 7: Quinolinate => Nicotinate D-ribonucleotide. Nicotinate D-ribonucleotide + Diphosphate + CO2 <=> Quinolinate + 5-Phospho-alpha-D-ribose 1-diphosphate (R03348, EC 2.4.2.19). Catalysed by nicotinate-nucleotide pyrophosphorylase (carboxylating): nadC (PZB74_11795).
Step 8: Nicotinate D-ribonucleotide => Deamino-NAD+. ATP + Nicotinate D-ribonucleotide <=> Diphosphate + Deamino-NAD+ (R03005, EC 2.7.7.18). Catalysed by nicotinate-nucleotide adenylyltransferase: nadD (PZB74_01530).
Step 9: Deamino-NAD+ => NAD+. ATP + Deamino-NAD+ + L-Glutamine + H2O <=> AMP + Diphosphate + NAD+ + L-Glutamate (R00257, EC 6.3.5.1). Catalysed by NAD+ synthase (glutamine-hydrolysing): nadE (PZB74_15790).

## Thiamine biosynthesis, prokaryotes, AIR (+ DXP/tyrosine) => TMP/TPP (module M00127, partly present)
Step 1: Sulfur-carrier protein => Adenylyl-[sulfur-carrier protein]. Reaction R07459. No gene is listed for this step.
Step 2: Adenylyl-[sulfur-carrier protein] => Thiocarboxy-[sulfur-carrier protein]. Reaction R07461. No gene is listed for this step.
Step 3: New starting compound: L-Tyrosine => Iminoglycine. L-Tyrosine + S-Adenosyl-L-methionine + Reduced acceptor <=> Iminoglycine + 4-Cresol + 5'-Deoxyadenosine + L-Methionine + Acceptor (R10246, EC 4.1.99.19). Catalysed by 2-iminoacetate synthase: thiH (PZB74_02615).
Step 4: 1-Deoxy-D-xylulose 5-phosphate + Iminoglycine + Thiocarboxy-[sulfur-carrier protein] => 2-[(2R,5Z)-2-Carboxy-4-methylthiazol-5(2H)-ylidene]ethyl phosphate. 1-Deoxy-D-xylulose 5-phosphate + Iminoglycine + Thiocarboxy-[sulfur-carrier protein] <=> 2-[(2R,5Z)-2-Carboxy-4-methylthiazol-5(2H)-ylidene]ethyl phosphate + Sulfur-carrier protein + 2 H2O (R10247, EC 2.8.1.10). Catalysed by thiazole synthase: PZB74_02610.
Step 5: 2-[(2R,5Z)-2-Carboxy-4-methylthiazol-5(2H)-ylidene]ethyl phosphate => 2-(2-Carboxy-4-methylthiazol-5-yl)ethyl phosphate. Reaction R09977. No gene is listed for this step.
Step 6: New starting compound: Aminoimidazole ribotide => 4-Amino-2-methyl-5-(phosphooxymethyl)pyrimidine. Aminoimidazole ribotide + S-Adenosyl-L-methionine <=> 4-Amino-2-methyl-5-(phosphooxymethyl)pyrimidine + 5'-Deoxyadenosine + L-Methionine + Formate + CO (R03472, EC 4.1.99.17). Catalysed by phosphomethylpyrimidine synthase: thiC (PZB74_02590).
Step 7: 4-Amino-2-methyl-5-(phosphooxymethyl)pyrimidine => 4-Amino-5-hydroxymethyl-2-methylpyrimidine diphosphate. ATP + 4-Amino-2-methyl-5-(phosphooxymethyl)pyrimidine <=> ADP + 4-Amino-5-hydroxymethyl-2-methylpyrimidine diphosphate (R04509, EC 2.7.4.7). Catalysed by hydroxymethylpyrimidine/phosphomethylpyrimidine kinase: PZB74_02600.
Step 8: 4-Amino-5-hydroxymethyl-2-methylpyrimidine diphosphate + 2-(2-Carboxy-4-methylthiazol-5-yl)ethyl phosphate => Thiamin monophosphate. 4-Amino-5-hydroxymethyl-2-methylpyrimidine diphosphate + 2-(2-Carboxy-4-methylthiazol-5-yl)ethyl phosphate <=> Thiamin monophosphate + Diphosphate + CO2 (R10712, EC 2.5.1.3). Catalysed by thiamine-phosphate pyrophosphorylase: PZB74_02595, PZB74_02605.
Step 9: Thiamin monophosphate => Thiamin diphosphate. ATP + Thiamin monophosphate <=> ADP + Thiamin diphosphate (R00617, EC 2.7.4.16). Catalysed by thiamine-monophosphate kinase: thiL (PZB74_13265).

## De novo pyrimidine biosynthesis, glutamine (+ PRPP) => UMP (module M00051, partly present)
Step 1: L-Glutamine => Carbamoyl phosphate. 2 ATP + L-Glutamine + HCO3- + H2O <=> 2 ADP + Orthophosphate + L-Glutamate + Carbamoyl phosphate (R00575, EC 6.3.5.5). Catalysed by carbamoyl-phosphate synthase large subunit: carB (PZB74_06465); carbamoyl-phosphate synthase small subunit: carA (PZB74_01275).
Step 2: Carbamoyl phosphate => N-Carbamoyl-L-aspartate. Carbamoyl phosphate + L-Aspartate <=> Orthophosphate + N-Carbamoyl-L-aspartate (R01397, EC 2.1.3.2). Catalysed by aspartate carbamoyltransferase catalytic subunit: PZB74_13285.
Step 3: N-Carbamoyl-L-aspartate => (S)-Dihydroorotate. (S)-Dihydroorotate + H2O <=> N-Carbamoyl-L-aspartate (R01993, EC 3.5.2.3). Catalysed by dihydroorotase: PZB74_00425, PZB74_03645, PZB74_04820, PZB74_08790.
Step 4: (S)-Dihydroorotate => Orotate. (S)-Dihydroorotate + Quinone <=> Orotate + Hydroquinone (R01868, EC 1.3.5.2). Catalysed by dihydroorotate dehydrogenase: PZB74_01825.
Step 5: Orotate + 5-Phospho-alpha-D-ribose 1-diphosphate => Orotidine 5'-phosphate. Orotidine 5'-phosphate + Diphosphate <=> Orotate + 5-Phospho-alpha-D-ribose 1-diphosphate (R01870, EC 2.4.2.10). Catalysed by orotate phosphoribosyltransferase: pyrE (PZB74_07835).
Step 6: Orotidine 5'-phosphate => UMP. Orotidine 5'-phosphate <=> UMP + CO2 (R00965, EC 4.1.1.23). Catalysed by orotidine-5'-phosphate decarboxylase: pyrF (PZB74_18855).

## Menaquinone biosynthesis, chorismate (+ polyprenyl-PP) => menaquinol (module M00116, partly present)
Step 1: Chorismate <=> Isochorismate. Reaction R01717. No gene is listed for this step.
Step 2: Isochorismate => 2-Succinyl-5-enolpyruvyl-6-hydroxy-3-cyclohexene-1-carboxylate. Isochorismate + 2-Oxoglutarate <=> 2-Succinyl-5-enolpyruvyl-6-hydroxy-3-cyclohexene-1-carboxylate + CO2 (R08165, EC 2.2.1.9). Catalysed by 2-succinyl-5-enolpyruvyl-6-hydroxy-3-cyclohexene-1-carboxylate synthase: menD (PZB74_03530).
Step 3: 2-Succinyl-5-enolpyruvyl-6-hydroxy-3-cyclohexene-1-carboxylate => (1R,6R)-6-Hydroxy-2-succinylcyclohexa-2,4-diene-1-carboxylate. Reaction R08166. No gene is listed for this step.
Step 4: (1R,6R)-6-Hydroxy-2-succinylcyclohexa-2,4-diene-1-carboxylate => 2-Succinylbenzoate. Reaction R04031. No gene is listed for this step.
Step 5: 2-Succinylbenzoate => 2-Succinylbenzoyl-CoA. ATP + 2-Succinylbenzoate + CoA <=> AMP + Diphosphate + 2-Succinylbenzoyl-CoA (R04030, EC 6.2.1.26). Catalysed by o-succinylbenzoate---CoA ligase: PZB74_10805.
Step 6: 2-Succinylbenzoyl-CoA => 1,4-Dihydroxy-2-naphthoyl-CoA. 2-Succinylbenzoyl-CoA <=> 1,4-Dihydroxy-2-naphthoyl-CoA + H2O (R07263, EC 4.1.3.36). Catalysed by naphthoate synthase: PZB74_14590.
Step 7: 1,4-Dihydroxy-2-naphthoyl-CoA => 1,4-Dihydroxy-2-naphthoate. 1,4-Dihydroxy-2-naphthoyl-CoA + H2O <=> 1,4-Dihydroxy-2-naphthoate + CoA (R07262, EC 3.1.2.28). Catalysed by 1,4-dihydroxy-2-naphthoyl-CoA hydrolase: PZB74_19000.
Step 8: 1,4-Dihydroxy-2-naphthoate + all-trans-Polyprenyl diphosphate => Demethylmenaquinol. all-trans-Polyprenyl diphosphate + 1,4-Dihydroxy-2-naphthoate <=> Demethylmenaquinol + Diphosphate + CO2 (R10757, EC 2.5.1.74). Catalysed by 1,4-dihydroxy-2-naphthoate polyprenyltransferase: PZB74_07845.
Step 9: Demethylmenaquinol => Menaquinol. Demethylmenaquinol + S-Adenosyl-L-methionine <=> Menaquinol + S-Adenosyl-L-homocysteine (R09736, EC 2.1.1.163). Catalysed by demethylmenaquinone methyltransferase / 2-methoxy-6-polyprenyl-1,4-benzoquinol methylase: ubiE (PZB74_03330).

## Pimeloyl-ACP biosynthesis, BioC-BioH pathway, malonyl-ACP => pimeloyl-ACP (module M00572, partly present)
Step 1: Malonyl-[acyl-carrier protein] => Malonyl-[acp] methyl ester. Reaction R09543. No gene is listed for this step.
Step 2: Malonyl-[acp] methyl ester => 3-Ketoglutaryl-[acp] methyl ester. Malonyl-[acp] methyl ester + Malonyl-[acyl-carrier protein] <=> 3-Ketoglutaryl-[acp] methyl ester + CO2 + Acyl-carrier protein (R10115, EC 2.3.1.179). Catalysed by 3-oxoacyl-[acyl-carrier-protein] synthase II: fabF (PZB74_15800).
Step 3: 3-Ketoglutaryl-[acp] methyl ester => 3-Hydroxyglutaryl-[acp] methyl ester. 3-Ketoglutaryl-[acp] methyl ester + NADPH + H+ <=> 3-Hydroxyglutaryl-[acp] methyl ester + NADP+ (R10116, EC 1.1.1.100). Catalysed by 3-oxoacyl-[acyl-carrier protein] reductase: fabG (PZB74_04345), PZB74_07785, PZB74_08515, PZB74_15670.
Step 4: 3-Hydroxyglutaryl-[acp] methyl ester => Enoylglutaryl-[acp] methyl ester. Reaction R10117. No gene is listed for this step.
Step 5: Enoylglutaryl-[acp] methyl ester => Glutaryl-[acp] methyl ester. Enoylglutaryl-[acp] methyl ester + NADPH + H+ <=> Glutaryl-[acp] methyl ester + NADP+ (R10118, EC 1.3.1.10). Catalysed by enoyl-[acyl-carrier protein] reductase I: PZB74_04845.
Step 6: Glutaryl-[acp] methyl ester => 3-Ketopimeloyl-[acp] methyl ester. Glutaryl-[acp] methyl ester + Malonyl-[acyl-carrier protein] <=> 3-Ketopimeloyl-[acp] methyl ester + CO2 + Acyl-carrier protein (R10119, EC 2.3.1.179). Catalysed by 3-oxoacyl-[acyl-carrier-protein] synthase II: fabF.
Step 7: 3-Ketopimeloyl-[acp] methyl ester => 3-Hydroxypimeloyl-[acp] methyl ester. 3-Ketopimeloyl-[acp] methyl ester + NADPH + H+ <=> 3-Hydroxypimeloyl-[acp] methyl ester + NADP+ (R10120, EC 1.1.1.100). Catalysed by 3-oxoacyl-[acyl-carrier protein] reductase: fabG, PZB74_07785, PZB74_08515, PZB74_15670.
Step 8: 3-Hydroxypimeloyl-[acp] methyl ester => Enoylpimeloyl-[acp] methyl ester. Reaction R10121. No gene is listed for this step.
Step 9: Enoylpimeloyl-[acp] methyl ester => Pimeloyl-[acyl-carrier protein] methyl ester. Enoylpimeloyl-[acp] methyl ester + NADPH + H+ <=> Pimeloyl-[acyl-carrier protein] methyl ester + NADP+ (R10122, EC 1.3.1.10). Catalysed by enoyl-[acyl-carrier protein] reductase I: PZB74_04845.
Step 10: Pimeloyl-[acyl-carrier protein] methyl ester => Pimeloyl-[acyl-carrier protein]. Reaction R09725. No gene is listed for this step.

## Ascorbate biosynthesis, animals, glucose-1P => ascorbate (module M00129, partly present)
Step 1: D-Glucose 1-phosphate => UDP-glucose. UTP + D-Glucose 1-phosphate <=> Diphosphate + UDP-glucose (R00289, EC 2.7.7.9). Catalysed by UTP--glucose-1-phosphate uridylyltransferase: galU (PZB74_07535).
Step 2: UDP-glucose => UDP-glucuronate. UDP-glucose + H2O + 2 NAD+ <=> UDP-glucuronate + 2 NADH + 2 H+ (R00286, EC 1.1.1.22). Catalysed by UDPglucose 6-dehydrogenase: PZB74_08385.
Step 3: UDP-glucuronate => beta-D-Glucuronoside. Reaction R01383. No gene is listed for this step.
Step 4: beta-D-Glucuronoside => D-Glucuronate. Reaction R01478. No gene is listed for this step.
Step 5: D-Glucuronate => L-Gulonate. L-Gulonate + NADP+ <=> D-Glucuronate + NADPH + H+ (R01481, EC 1.1.1.2). Catalysed by alcohol dehydrogenase (NADP+): PZB74_03935.
Step 6: L-Gulonate => L-Gulono-1,4-lactone. L-Gulono-1,4-lactone + H2O <=> L-Gulonate (R02933, EC 3.1.1.17). Catalysed by gluconolactonase: PZB74_05560.
Step 7: L-Gulono-1,4-lactone => Ascorbate. Reaction R03184 then R00647 or R10053. No gene is listed for this step.

## Pantothenate biosynthesis, valine/L-aspartate => pantothenate (module M00119, partly present)
Step 1: L-Valine <=> 3-Methyl-2-oxobutanoic acid. L-Valine + 2-Oxoglutarate <=> 3-Methyl-2-oxobutanoic acid + L-Glutamate (R01214, EC 2.6.1.42). Catalysed by branched-chain amino acid aminotransferase: PZB74_13810, PZB74_17675.
Step 2: 3-Methyl-2-oxobutanoic acid => 2-Dehydropantoate. 5,10-Methylenetetrahydrofolate + 3-Methyl-2-oxobutanoic acid + H2O <=> Tetrahydrofolate + 2-Dehydropantoate (R01226, EC 2.1.2.11). Catalysed by 3-methyl-2-oxobutanoate hydroxymethyltransferase: panB (PZB74_22190).
Step 3: 2-Dehydropantoate => (R)-Pantoate. Reaction R02472. No gene is listed for this step.
Step 4: New starting compound: L-Aspartate => beta-Alanine. L-Aspartate <=> beta-Alanine + CO2 (R00489, EC 4.1.1.11). Catalysed by aspartate 1-decarboxylase: PZB74_06715.
Step 5: (R)-Pantoate + beta-Alanine => Pantothenate. ATP + (R)-Pantoate + beta-Alanine <=> AMP + Diphosphate + Pantothenate (R02473, EC 6.3.2.1). Catalysed by pantoate--beta-alanine ligase: panC (PZB74_06720).

## Coenzyme M biosynthesis (module M00358, partly present)
Step 1: Phosphoenolpyruvate => (2R)-O-Phospho-3-sulfolactate. (2R)-O-Phospho-3-sulfolactate <=> Sulfite + Phosphoenolpyruvate (R07476, EC 4.4.1.19). Catalysed by phosphosulfolactate synthase: PZB74_09830.
Step 2: (2R)-O-Phospho-3-sulfolactate => (2R)-3-Sulfolactate. (2R)-O-Phospho-3-sulfolactate + H2O <=> (2R)-3-Sulfolactate + Orthophosphate (R05789, EC 3.1.3.71). Catalysed by 2-phosphosulfolactate phosphatase: PZB74_08270.
Step 3: (2R)-3-Sulfolactate => 3-Sulfopyruvate. (2R)-3-Sulfolactate + NAD+ <=> 3-Sulfopyruvate + NADH + H+ (R07136, EC 1.1.1.337). Catalysed by L-2-hydroxycarboxylate dehydrogenase (NAD+): PZB74_01255.
Step 4: 3-Sulfopyruvate => Sulfoacetaldehyde. Reaction R05774. No gene is listed for this step.
Step 5: Sulfoacetaldehyde => Coenzyme M. Reaction R09153. No gene is listed for this step.

## C1-unit interconversion, prokaryotes (module M00140, partly present)
Step 1: Tetrahydrofolate => 5,10-Methylenetetrahydrofolate. 5,10-Methylenetetrahydrofolate + Glycine + H2O <=> Tetrahydrofolate + L-Serine (R00945, EC 2.1.2.1). Catalysed by glycine hydroxymethyltransferase: PZB74_08220.
Step 2: 5,10-Methylenetetrahydrofolate <=> 5,10-Methenyltetrahydrofolate. 5,10-Methylenetetrahydrofolate + NADP+ <=> 5,10-Methenyltetrahydrofolate + NADPH (R01220, EC 1.5.1.5). Catalysed by methylenetetrahydrofolate dehydrogenase (NADP+) / methenyltetrahydrofolate cyclohydrolase: PZB74_15075.
Step 3: 5,10-Methenyltetrahydrofolate <=> 10-Formyltetrahydrofolate. 5,10-Methenyltetrahydrofolate + H2O <=> 10-Formyltetrahydrofolate + H+ (R01655, EC 3.5.4.9). Catalysed by methylenetetrahydrofolate dehydrogenase (NADP+) / methenyltetrahydrofolate cyclohydrolase: PZB74_15075.
Step 4: 10-Formyltetrahydrofolate => Tetrahydrofolate. Reaction R00943. No gene is listed for this step.

## Further reactions
  Uroporphyrinogen III => Precorrin 2. 2 S-Adenosyl-L-methionine + Uroporphyrinogen III <=> 2 S-Adenosyl-L-homocysteine + Precorrin 2 (R03194, EC 2.1.1.107). Catalysed by uroporphyrin-III C-methyltransferase: cobA (PZB74_15865).
  2-Methoxy-6-all-trans-polyprenyl-1,4-benzoquinol => 5-Methoxy-2-methyl-3-(all-trans-polyprenyl)benzene-1,4-diol. S-Adenosyl-L-methionine + 2-Methoxy-6-all-trans-polyprenyl-1,4-benzoquinol <=> S-Adenosyl-L-homocysteine + 5-Methoxy-2-methyl-3-(all-trans-polyprenyl)benzene-1,4-diol (R09737, EC 2.1.1.201). Catalysed by demethylmenaquinone methyltransferase / 2-methoxy-6-polyprenyl-1,4-benzoquinol methylase: ubiE.
  Cob(II)yrinate a,c diamide => Adenosyl cobyrinate a,c diamide. 2 ATP + 2 Cob(II)yrinate a,c diamide + [Reduced NADPH---hemoprotein reductase] <=> 2 Triphosphate + 2 Adenosyl cobyrinate a,c diamide + [Oxidized NADPH---hemoprotein reductase] (R12184, EC 2.5.1.17). Catalysed by cob(I)alamin adenosyltransferase: PZB74_18630.
  D-Fructose 6-phosphate => D-Mannose 6-phosphate. D-Mannose 6-phosphate <=> D-Fructose 6-phosphate (R00772, EC 5.3.1.8). Catalysed by mannose-6-phosphate isomerase: PZB74_08675.
  3-Amino-2-oxopropyl phosphate => Pyridoxine phosphate. 3-Amino-2-oxopropyl phosphate + 1-Deoxy-D-xylulose 5-phosphate <=> Pyridoxine phosphate + Orthophosphate + 2 H2O (R05838, EC 2.6.99.2). Catalysed by pyridoxine 5-phosphate synthase: PZB74_08400.
  Pyridoxine phosphate => Pyridoxal phosphate. Pyridoxine phosphate + Oxygen <=> Hydrogen peroxide + Pyridoxal phosphate (R00278, EC 1.4.3.5). Catalysed by pyridoxamine 5'-phosphate oxidase: pdxH (PZB74_00075), PZB74_13495.
  Pimeloyl-[acyl-carrier protein] => 8-Amino-7-oxononanoate. Pimeloyl-[acyl-carrier protein] + L-Alanine <=> 8-Amino-7-oxononanoate + Acyl-carrier protein + CO2 (R10124, EC 2.3.1.47). Catalysed by 8-amino-7-oxononanoate synthase: PZB74_06470.
  Pimeloyl-CoA => 8-Amino-7-oxononanoate. Pimeloyl-CoA + L-Alanine <=> 8-Amino-7-oxononanoate + CoA + CO2 (R03210, EC 2.3.1.47). Catalysed by 8-amino-7-oxononanoate synthase: PZB74_06470.
  3-Aminopropanal => beta-Alanine. 3-Aminopropanal + NAD+ + H2O <=> beta-Alanine + NADH + H+ (R00904, EC 1.2.1.3). Catalysed by aldehyde dehydrogenase (NAD+): PZB74_01085, PZB74_14470.
  Chorismate => 4-Amino-4-deoxychorismate. Chorismate + L-Glutamine <=> 4-Amino-4-deoxychorismate + L-Glutamate (R01716, EC 2.6.1.85). Catalysed by para-aminobenzoate synthetase component I: PZB74_04795.
  4-Amino-4-deoxychorismate => 4-Aminobenzoate. 4-Amino-4-deoxychorismate <=> 4-Aminobenzoate + Pyruvate (R05553, EC 4.1.3.38). Catalysed by 4-amino-4-deoxychorismate lyase: PZB74_04790.
  Phylloquinone => Phylloquinol. Phylloquinone + NADH + H+ <=> Phylloquinol + NAD+ (R03816, EC 1.6.5.2). Catalysed by NAD(P)H dehydrogenase (quinone): PZB74_19680.
  Heme => Heme O. Heme + H2O + trans,trans-Farnesyl diphosphate <=> Heme O + Diphosphate (R07411, EC 2.5.1.141). Catalysed by heme o synthase: cyoE (PZB74_16825).
  Heme O => Heme A. Heme O + H2O + 2 Acceptor <=> Heme A + 2 Reduced acceptor (R07412, EC 1.17.99.9). Catalysed by heme a synthase: PZB74_16820.
  GTP => 7,8-Dihydroneopterin 3'-triphosphate. GTP + H2O <=> 7,8-Dihydroneopterin 3'-triphosphate + Formate (R00424, EC 3.5.4.16). Catalysed by GTP cyclohydrolase IA: folE.
  7,8-Dihydroneopterin 3'-triphosphate => 6-Pyruvoyltetrahydropterin. 7,8-Dihydroneopterin 3'-triphosphate <=> 6-Pyruvoyltetrahydropterin + Triphosphate (R04286, EC 4.2.3.12). Catalysed by 6-pyruvoyltetrahydropterin/6-carboxytetrahydropterin synthase: PZB74_17295, PZB74_18285.
  4-Methyl-5-(2-phosphooxyethyl)thiazole + 4-Amino-5-hydroxymethyl-2-methylpyrimidine diphosphate => Thiamin monophosphate. 4-Amino-5-hydroxymethyl-2-methylpyrimidine diphosphate + 4-Methyl-5-(2-phosphooxyethyl)thiazole <=> Diphosphate + Thiamin monophosphate (R03223, EC 2.5.1.3). Catalysed by thiamine-phosphate pyrophosphorylase: PZB74_02595, PZB74_02605.
  Menaquinone => Menaquinol. Menaquinone + H+ + NADH <=> Menaquinol + NAD+ (R02964, EC 1.6.5.2). Catalysed by NAD(P)H dehydrogenase (quinone): PZB74_19680.
  NAD+ => NADP+. ATP + NAD+ <=> ADP + NADP+ (R00104, EC 2.7.1.23). Catalysed by NAD+ kinase: PZB74_08425.
  Dihydrofolate <=> Folate. Dihydrofolate + NAD+ <=> Folate + NADH + H+ (R02235, EC 1.5.1.3). Catalysed by dihydrofolate reductase: PZB74_06560.
  Folate => Tetrahydrofolate. Tetrahydrofolate + 2 NAD+ <=> Folate + 2 NADH + 2 H+ (R00937, EC 1.5.1.3). Catalysed by dihydrofolate reductase: PZB74_06560.
  Tetrahydrofolate <=> THF-L-glutamate. ATP + Tetrahydrofolate + L-Glutamate <=> ADP + Orthophosphate + THF-L-glutamate (R00942, EC 6.3.2.17). Catalysed by dihydrofolate synthase / folylpolyglutamate synthase: PZB74_21540.
  Folate => Tetrahydrofolate. Tetrahydrofolate + 2 NADP+ <=> Folate + 2 NADPH + 2 H+ (R00940, EC 1.5.1.3). Catalysed by dihydrofolate reductase: PZB74_06560.
  Dihydrofolate <=> Folate. Dihydrofolate + NADP+ <=> Folate + NADPH + H+ (R02236, EC 1.5.1.3). Catalysed by dihydrofolate reductase: PZB74_06560.
  UDP-glucuronate <=> UDP-D-galacturonate (R01385, EC 5.1.3.6). Catalysed by UDP-glucuronate 4-epimerase: PZB74_09150.
  4-Amino-5-hydroxymethyl-2-methylpyrimidine => 4-Amino-2-methyl-5-(phosphooxymethyl)pyrimidine. ATP + 4-Amino-5-hydroxymethyl-2-methylpyrimidine <=> ADP + 4-Amino-2-methyl-5-(phosphooxymethyl)pyrimidine (R03471, EC 2.7.1.49). Catalysed by hydroxymethylpyrimidine/phosphomethylpyrimidine kinase: PZB74_02600.
  Enzyme N6-(dihydrolipoyl)lysine <=> Enzyme N6-(lipoyl)lysine. Enzyme N6-(dihydrolipoyl)lysine + NAD+ <=> Enzyme N6-(lipoyl)lysine + NADH + H+ (R07618, EC 1.8.1.4). Catalysed by dihydrolipoyl dehydrogenase: lpdA (PZB74_06010), lpdA (PZB74_07415), lpdA (PZB74_19075).
  L-Methionine => S-Adenosyl-L-methionine. Orthophosphate + Diphosphate + S-Adenosyl-L-methionine <=> ATP + L-Methionine + H2O (R00177, EC 2.5.1.6). Catalysed by S-adenosylmethionine synthetase: metK (PZB74_08365).
  Nicotinamide => Nicotinate. Nicotinamide + H2O <=> Nicotinate + Ammonia (R01268, EC 3.5.1.19). Catalysed by nicotinamidase/pyrazinamidase: pncA (PZB74_09540).
  Nicotinate => Nicotinate D-ribonucleotide. Nicotinate D-ribonucleotide + Diphosphate + ADP + Orthophosphate <=> Nicotinate + 5-Phospho-alpha-D-ribose 1-diphosphate + ATP + H2O + H+ (R01724, EC 6.3.4.21). Catalysed by nicotinate phosphoribosyltransferase: PZB74_15820.
  Cob(I)alamin => Cobamide coenzyme. ATP + Cob(I)alamin <=> Triphosphate + Cobamide coenzyme (R01492, EC 2.5.1.17). Catalysed by cob(I)alamin adenosyltransferase: PZB74_18630.
  3-(4-Hydroxyphenyl)pyruvate => Homogentisate. 3-(4-Hydroxyphenyl)pyruvate + Oxygen <=> Homogentisate + CO2 (R02521, EC 1.13.11.27). Catalysed by 4-hydroxyphenylpyruvate dioxygenase: hppD (PZB74_08155).
  L-Cysteine => [Enzyme]-S-sulfanylcysteine. [Enzyme]-cysteine + L-Cysteine <=> [Enzyme]-S-sulfanylcysteine + L-Alanine (R07460, EC 2.8.1.7). Catalysed by cysteine desulfurase: PZB74_07065.
  7,8-Dihydrobiopterin => Tetrahydrobiopterin. Tetrahydrobiopterin + NADP+ <=> 7,8-Dihydrobiopterin + NADPH + H+ (R11765, EC 1.5.1.3). Catalysed by dihydrofolate reductase: PZB74_06560.
  THF-polyglutamate <=> THF-polyglutamate. ATP + THF-polyglutamate(n) + L-Glutamate <=> ADP + Orthophosphate + THF-polyglutamate(n+1) (R04241, EC 6.3.2.17). Catalysed by dihydrofolate synthase / folylpolyglutamate synthase: PZB74_21540.

## Modules complete in this genome
  Tetrahydrofolate biosynthesis, GTP => THF (M00126)
  Adenine ribonucleotide biosynthesis, IMP => ADP,ATP (M00049)
  Pyrimidine ribonucleotide biosynthesis, UMP => UDP/UTP,CDP/CTP (M00052)
  Coenzyme A biosynthesis, pantothenate => CoA (M00120)
  Heme biosynthesis, plants and bacteria, glutamate => heme (M00121)
  Lipoic acid biosynthesis, plants and bacteria, octanoyl-ACP => dihydrolipoyl-E2/H (M00881)
  Molybdenum cofactor biosynthesis, GTP => molybdenum cofactor (M00880)
